Model Exported from COBRA Toolbox (emilpaulitz/PCM): transport
Organism: an organism or community that the file does not name
82 reactions and 3 genes.

- gamma-L-Glutamyl-L-cysteine [chloroplast] → gamma-L-Glutamyl-L-cysteine [cytosol]. t_CLT, no gene assigned.
- Glycolate [chloroplast] ⇌ Glycolate [cytosol] + photorespiration exchange constraint [chloroplast]. glycolate transporter, no gene assigned.
- Glycerate [chloroplast] ⇌ D-glycerate [cytosol] + photorespiration exchange constraint [chloroplast]. glycerate transporter, no gene assigned.
- Maltose [chloroplast] → Maltose [cytosol]. t_MEX, no gene assigned.
- Orthophosphate [chloroplast] + Phosphoenolpyruvate [cytosol] ⇌ Orthophosphate [cytosol] + Phosphoenolpyruvate [chloroplast]. t_PPT, no gene assigned.
- Orthophosphate [chloroplast] + D-Erythrose 4-phosphate [cytosol] → Orthophosphate [cytosol] + Erythrose 4-phosphate [chloroplast]. t_XPT_E4P, no gene assigned.
- Orthophosphate [chloroplast] + D-Ribulose 5-phosphate [cytosol] → Orthophosphate [cytosol] + Ribulose 5-phosphate [chloroplast]. t_XPT_R5P, no gene assigned.
- Orthophosphate [chloroplast] + D-Xylulose 5-phosphate [cytosol] → Orthophosphate [cytosol] + Xylulose 5-phosphate [chloroplast]. t_XPT_X5P, no gene assigned.
- Glucose [chloroplast] → Glucose [cytosol]. t_pGlcT, no gene assigned.
- Acetate [cytosol] ⇌ Acetate [chloroplast]. AC diffusion, no gene assigned.
- Adenosine 5-monophosphate [chloroplast] → Adenosine 5-monophosphate [cytosol]. Brittle1 protein transporter, no gene assigned.
- Adenosine 5-monophosphate [chloroplast] + NAD+ [cytosol] ⇌ NAD+ [chloroplast] + Adenosine 5-monophosphate [cytosol]. NAD transporter, no gene assigned.
- Adenosine 5-diphosphate [chloroplast] → Adenosine 5-diphosphate [cytosol]. Brittle1 protein transporter, no gene assigned.
- Adenosine 5-triphosphate [cytosol] + Adenosine 5-diphosphate [chloroplast] ⇌ Adenosine 5-triphosphate [chloroplast] + Adenosine 5-diphosphate [cytosol]. t_NTT, no gene assigned.
- Adenosine 5-triphosphate [chloroplast] → Adenosine 5-triphosphate [cytosol]. Brittle1 protein transporter, no gene assigned.
- 3 Adenosine 5-triphosphate [cytosol] + 3 H2O, water [cytosol] → 3 Adenosine 5-diphosphate [cytosol] + Orthophosphate [chloroplast] + 2 Orthophosphate [cytosol] + 3 H+, proton [chloroplast]. Import Pi, no gene assigned.
- Adenosine 5-diphosphate [chloroplast] + NAD+ [cytosol] ⇌ NAD+ [chloroplast] + Adenosine 5-diphosphate [cytosol]. NAD transporter, no gene assigned.
- H+, proton [cytosol] ⇌ H+, proton [chloroplast]. transport, PC, no gene assigned.
- H+, proton [cytosol] + Pyruvate [cytosol] ⇌ Pyruvate [chloroplast] + H+, proton [chloroplast]. Tr_Pyr_H_hc, no gene assigned.
- Pyruvate [chloroplast] + Malate [cytosol] ⇌ Malate [chloroplast] + Pyruvate [cytosol]. Tr_Pyr_Mal_hc, no gene assigned.
- alpha-Ketoglutarate, 2-Oxoglutarate [cytosol] + Malate [chloroplast] → alpha-Ketoglutarate, 2-Oxoglutarate [chloroplast] + Malate [cytosol]. t_DiT1, no gene assigned.
- Glutamate [chloroplast] + Malate [cytosol] → Glutamate [cytosol] + Malate [chloroplast]. t_DiT2, no gene assigned.
- Glutamate [cytosol] → Glutamate [chloroplast]. Glu importer, no gene assigned.
- Oxaloacetate [cytosol] + Malate [chloroplast] → Oxaloacetate [chloroplast] + Malate [cytosol]. t_DiT1b, no gene assigned.
- Adenosine 5-triphosphate [cytosol] + Adenosine 5-diphosphate [chloroplast] + Orthophosphate [chloroplast] → Adenosine 5-triphosphate [chloroplast] + Adenosine 5-diphosphate [cytosol] + Orthophosphate [cytosol]. Nucleotide transporter, no gene assigned.
- N-Carbamoyl-L-aspartate [chloroplast] ⇌ N-Carbamoyl-L-aspartate [cytosol]. transport, CAs, no gene assigned.
- Cytidine 5-monophosphate [chloroplast] ⇌ Cytidine 5-monophosphate [cytosol]. transport, CMP, no gene assigned.
- CO2, carbon dioxide [cytosol] ⇌ CO2, carbon dioxide [chloroplast]. CO2 diffusion, no gene assigned.
- CoA [cytosol] ⇌ CoA [chloroplast]. transport, Coenzyme-A, no gene assigned.
- Cytidine triphosphate [cytosol] ⇌ Cytidine triphosphate [chloroplast]. transport, CTP, no gene assigned.
- Fumarate [chloroplast] → Fumarate [cytosol]. Fum exporter, no gene assigned.
- Guanosine diphosphate [cytosol] ⇌ Guanosine diphosphate [chloroplast]. transport, GDP, no gene assigned.
- Orthophosphate [chloroplast] + beta-D-glucose 6-phosphate [cytosol] → Orthophosphate [cytosol] + beta-D-glucose 6-phosphate [chloroplast]. G6P exporter, no gene assigned.
- Guanosine triphosphate [cytosol] ⇌ Guanosine triphosphate [chloroplast]. transport, GTP, no gene assigned.
- H2O, water [cytosol] ⇌ H2O, water [chloroplast]. H2O diffusion, no gene assigned.
- Hydrosulfide [cytosol] ⇌ Hydrosulfide [chloroplast]. H2S diffusion, no gene assigned.
- Homocysteine [chloroplast] → Homocysteine [cytosol]. H-Cys exporter, no gene assigned.
- 3-Methyl-2-oxobutanoate [chloroplast] ⇌ 3-Methyl-2-oxobutanoate [cytosol]. transport, MOB, no gene assigned.
- Nicotinic acid ribonucleotide [chloroplast] ⇌ Nicotinic acid ribonucleotide [cytosol]. transport, NAR, no gene assigned.
- NAD+ [cytosol] ⇌ NAD+ [chloroplast]. NAD transporter, no gene assigned.
- Nitrite [cytosol] → Nitrite [chloroplast]. NO2 transporter, no gene assigned.
- O2, oxygen [cytosol] ⇌ O2, oxygen [chloroplast]. O2 diffusion, no gene assigned.
- Phenylalanine [chloroplast] → Phenylalanine [cytosol]. Phe exporter, no gene assigned.
- D-Ribose [cytosol] → D-Ribose [chloroplast]. Polyol transporter 5, no gene assigned.
- 5-Phosphoribosyl 1-pyrophosphate [chloroplast] → 5-Phosphoribosyl 1-pyrophosphate [cytosol]. PRPP exporter, no gene assigned.
- Serine [chloroplast] → Serine [cytosol]. Ser exporter, no gene assigned.
- Sulfate [cytosol] ⇌ Sulfate [chloroplast]. SO4 diffusion, no gene assigned.
- Orthophosphate [cytosol] + Glyceraldehyde 3-phosphate [chloroplast] ⇌ Orthophosphate [chloroplast] + Glyceraldehyde 3-phosphate [cytosol]. TP/Pi translocator, no gene assigned.
- Orthophosphate [cytosol] + Dihydroxyacetone phosphate [chloroplast] ⇌ Orthophosphate [chloroplast] + Dihydroxyacetone phosphate [cytosol]. TP/Pi translocator, no gene assigned.
- H+, proton [cytosol] + Uracil [cytosol] → H+, proton [chloroplast] + Uracil [chloroplast]. transport, Uracil, no gene assigned.
- (R)-N6-dihydrolipoyl-L-lysyl-(protein) [cytosol] ⇌ (R)-N6-dihydrolipoyl-L-lysyl-(protein) [chloroplast]. transport, dAD, no gene assigned.
- Shikimate [chloroplast] ⇌ Shikimate [cytosol]. transport, SA, no gene assigned.
- Lysine [chloroplast] → Lysine [cytosol]. Lys exporter, no gene assigned.
- [FA0705] CoA 16:0 [Palmitoyl-CoA] [outerChloroplastEnvelopeMembrane] → [FA0705] CoA 16:0 [Palmitoyl-CoA] [cytosol]. ABC Acyl Transporter D family member 2, chloroplastic, no gene assigned.
- [FA0705] CoA 18:0 [Stearoyl-CoA] [outerChloroplastEnvelopeMembrane] → [FA0705] CoA 18:0 [Stearoyl-CoA] [cytosol]. ABC Acyl Transporter D family member 2, chloroplastic, no gene assigned.
- [FA0705] CoA 18:1(9Z) [Oleoyl-CoA] [outerChloroplastEnvelopeMembrane] → [FA0705] CoA 18:1(9Z) [Oleoyl-CoA] [cytosol]. ABC Acyl Transporter D family member 2, chloroplastic, no gene assigned.
- [FA0101] FA 16:0 [chloroplast] → [FA0101] FA 16:0 [outerChloroplastEnvelopeMembrane]. protein FATTY ACID EXPORT 1, chloroplastic, no gene assigned.
- [FA0101] FA 18:0 [chloroplast] → [FA0101] FA 18:0 [outerChloroplastEnvelopeMembrane]. protein FATTY ACID EXPORT 1, chloroplastic, no gene assigned.
- [FA0101] FA 18:1(9Z) [chloroplast] → [FA0101] FA 18:1(9Z) [outerChloroplastEnvelopeMembrane]. Protein FATTY ACID EXPORT 1, chloroplastic, no gene assigned.
- [GP0101] PC(16:0/18:2(9Z,12Z)) [cytosol] ⇌ [GP0101] PC(16:0/18:2(9Z,12Z)) [outerChloroplastEnvelopeMembrane]. transport, PC, no gene assigned.
- [GP0101] PC(18:1(9Z)_18:2(9Z,12Z)) [cytosol] ⇌ [GP0101] PC(18:1(9Z)_18:2(9Z,12Z)) [outerChloroplastEnvelopeMembrane]. transport, PC, no gene assigned.
- [GP0101] PC(18:2(9Z,12Z)/18:2(9Z,12Z)) [cytosol] ⇌ [GP0101] PC(18:2(9Z,12Z)/18:2(9Z,12Z)) [outerChloroplastEnvelopeMembrane]. transport, PC, no gene assigned.
- [GP1001] PA(16:0/18:2(9Z,12Z)), eukaryotic [outerChloroplastEnvelopeMembrane] → [GP1001] PA(16:0/18:2(9Z,12Z)), eukaryotic [chloroplastMembrane]. transport, PA, no gene assigned.
- [GP1001] PA(18:1(9Z)_18:2(9Z,12Z)) [outerChloroplastEnvelopeMembrane] → [GP1001] PA(18:1(9Z)_18:2(9Z,12Z)) [chloroplastMembrane]. transport, PA, no gene assigned.
- [GP1001] PA(18:2(9Z,12Z)/18:2(9Z,12Z)) [outerChloroplastEnvelopeMembrane] → [GP1001] PA(18:2(9Z,12Z)/18:2(9Z,12Z)) [chloroplastMembrane]. transport, PA, no gene assigned.
- [FA0705] CoA 18:2(9Z,12Z) [Linoleoyl-CoA] [chloroplastMembrane] → [FA0705] CoA 18:2(9Z,12Z) [Linoleoyl-CoA] [cytosol]. fatty acid binding proteins, no gene assigned.
- [FA0705] CoA 18:3(9Z,12Z,15Z) [Linolenoyl-CoA] [chloroplastMembrane] → [FA0705] CoA 18:3(9Z,12Z,15Z) [Linolenoyl-CoA] [cytosol]. fatty acid binding proteins, no gene assigned.
- 3-beta-D-Galactosyl-sn-glycerol [chloroplast] ⇌ 3-beta-D-Galactosyl-sn-glycerol [cytosol]. transport, beta-GG, no gene assigned.
- [FA0201] FA 18:4;O [(15Z)-12-Oxophyto-10,15-dienoate] [chloroplastMembrane] ⇌ [FA0201] FA 18:4;O [(15Z)-12-Oxophyto-10,15-dienoate] [cytosol]. transport, OPDA, no gene assigned.
- tRNA(Glu) [cytosol] ⇌ tRNA(Glu) [chloroplast]. transport, tRNA, no gene assigned.
- S-Adenosylmethionine [chloroplast] + Adenosylhomocysteine [cytosol] ⇌ Adenosylhomocysteine [chloroplast] + S-Adenosylmethionine [cytosol]. adomet / adohcy exchange, encoded by lcl_NW_015839970.1_prot_XP_016507458.1_20578 or lcl_NW_015839970.1_prot_XP_016507459.1_20579 or lcl_NW_015916418.1_prot_XP_016466134.1_59019. see doi.org/10.1104/pp.106.086975 , doi.org/10.3389/fpls.2021.643403
- Ammonia [cytosol] → Ammonia [chloroplast]. Ammonia transporter, no gene assigned.
- Xanthoxin [chloroplast] → Xanthoxin [cytosol]. Xanthoxin transporter, precursor for ABA production, no gene assigned.
- 4-Aminobenzoate; p-ABA [chloroplast] → 4-Aminobenzoate; p-ABA [cytosol] + THF biosynthesis ex-/import constraint [chloroplast]. p-ABA transporter, precursor for THF production, no gene assigned.
- 5,6,7,8-Tetrahydrofolate [cytosol] + THF biosynthesis ex-/import constraint [chloroplast] ⇌ 5,6,7,8-Tetrahydrofolate [chloroplast]. Tr_THF, no gene assigned.
- trans-Zeatin riboside [chloroplast] → trans-Zeatin riboside [cytosol]. trans-zeatin riboside transporter, precursor for zeatin/cytokininin production, no gene assigned.
- Riboflavin [chloroplast] → Riboflavin [cytosol]. riboflavin transporter, no gene assigned. Riboflavin produced in chloroplasts and metabolized in plastid, cytosol, mitochondrion according to Sandoval et al 2008 ( 10.1074/jbc.M803416200 )
- 2-Oxoglutaramate [cytosol] → 2-Oxoglutaramate [chloroplast]. 2-Oxoglutaramate transporter, no gene assigned.
- 2-Oxosuccinamate [cytosol] → 2-Oxosuccinamate [chloroplast]. 2-Oxosuccinamate transporter, no gene assigned.
- Orthophosphate [cytosol] + Dihydroxyacetone phosphate [chloroplast] + 3-Phosphoglycerate [cytosol] → Orthophosphate [chloroplast] + Dihydroxyacetone phosphate [cytosol] + 3-Phosphoglycerate [chloroplast]. t TPT DAP, no gene assigned.
- Orthophosphate [cytosol] + 3-Phosphoglycerate [chloroplast] ⇌ Orthophosphate [chloroplast] + 3-Phosphoglycerate [cytosol]. TP/Pi translocator, no gene assigned.
- Orthophosphate [cytosol] + Glyceraldehyde 3-phosphate [chloroplast] + 3-Phosphoglycerate [cytosol] → Orthophosphate [chloroplast] + Glyceraldehyde 3-phosphate [cytosol] + 3-Phosphoglycerate [chloroplast]. t TPT G3P, no gene assigned.

Genes: lcl_NW_015839970.1_prot_XP_016507458.1_20578, lcl_NW_015839970.1_prot_XP_016507459.1_20579, lcl_NW_015916418.1_prot_XP_016466134.1_59019